BmicrotiRI (maureencarey/paradigm): Vitamins & Cofactor Biosynthesis
Organism: an organism or community that the file does not name
4 reactions and 1 gene.
The model file names no subsystems; reactions are grouped by the subsystem or pathway that their identifiers have in BiGG, VMH, KEGG or MetaCyc, so a group may be only a fragment of its pathway.

reaction | equation | compartment | EC | gene rule | PMID
MDHi2 | H+ + NADH + Oxaloacetate → L-Malate + NAD+ | cytosol | 1.1.1.37, 1.1.1.299 | BMR1_01G00020-t32_1-p1 | -
MDHy | L-Malate + NADP+ → H+ + NADPH + Oxaloacetate | cytosol | 1.1.1.82, 1.1.1.299 | BMR1_01G00020-t32_1-p1 | -
SLDy | NADP+ + Sl L c → 3-Sulfopyruvate + H+ + NADPH | cytosol | 1.1.1.272 | BMR1_01G00020-t32_1-p1 | -
SLDxi2 | 3-Sulfopyruvate + H+ + NADH → NAD+ + Sl L c | cytosol | 1.1.1.310 | BMR1_01G00020-t32_1-p1 | -